One subsystem of Lactobacillus herbarum strain TCF032-E4 (Tjmoutinho/Lactobacillus), a genome-scale metabolic model of Lactiplantibacillus herbarum: 13 reactions and 14 genes.
The model file names no subsystems; reactions are grouped by the subsystem or pathway that their identifiers have in BiGG, VMH, KEGG or MetaCyc, so a group may be only a fragment of its pathway.

1. 5-Amino-2-oxopentanoate:2-oxoglutarate aminotransferase, EC 2.6.1.9
   2-Oxoglutarate + L-histidinol-phosphate ⇌ L-Glutamate + imidazole acetol-phosphate  (cytosol)
   Genes: 1670446_._3_._peg_._1889 or 1670446_._3_._peg_._1890

2. N-Formimino-L-glutamate formiminohydrolase, EC 3.5.3.8
   L-Glutamate + Formamide → H2O + N-Formimino-L-glutamate  (cytosol)
   Genes: 1670446_._3_._peg_._510

3. 5-Formiminotetrahydrofolate:L-glutamate N-formiminotransferase, EC 2.1.2.5
   L-Glutamate + 5-Formiminotetrahydrofolate ⇌ Tetrahydrofolate + N-Formimino-L-glutamate  (cytosol)
   Genes: 1670446_._3_._peg_._2491

4. L-Histidinol-phosphate phosphohydrolase, EC 3.1.3.15
   H2O + L-histidinol-phosphate → Phosphate + L-Histidinol  (cytosol)
   Genes: 1670446_._3_._peg_._1900

5. L-Histidinol:NAD+ oxidoreductase, EC 1.1.1.23
   NAD + L-Histidinol ⇌ NADH + H+ + L-Histidinal  (cytosol)
   Genes: 1670446_._3_._peg_._1897 or 1670446_._3_._peg_._1897

6. L-Histidinal:NAD+ oxidoreductase, EC 1.1.1.23
   H2O + NAD + L-Histidinal → NADH + 2 H+ + L-Histidine  (cytosol)
   Genes: 1670446_._3_._peg_._1897 or 1670446_._3_._peg_._1897

7. beta-Alanyl-N(pai)-methyl-L-histidine hydrolase, EC 3.4.13.20, 3.4.13.5
   H2O + Anserine ⇌ beta-Alanine + 1-Methylhistidine  (cytosol)
   Genes: 1670446_._3_._peg_._1952

8. N-Formyl-L-aspartate amidohydrolase, EC 3.5.1.15, 3.5.1.8
   H2O + N-Formyl-L-aspartate ⇌ L-Aspartate + Formate  (cytosol)
   Genes: 1670446_._3_._peg_._1093

9. Phosphoribosyl-ATP pyrophosphohydrolase, EC 3.6.1.31
   H2O + Phosphoribosyl-ATP → PPi + 2 H+ + Phosphoribosyl-AMP  (cytosol)
   Genes: 1670446_._3_._peg_._1891 and 1670446_._3_._peg_._1892

10. 1-(5-phospho-D-ribosyl)-AMP 1,6-hydrolase, EC 3.5.4.19
   H2O + Phosphoribosyl-AMP ⇌ phosphoribosylformiminoaicar-phosphate  (cytosol)
   Genes: 1670446_._3_._peg_._1891 and 1670446_._3_._peg_._1892

11. N-(5'-Phospho-D-ribosylformimino)-5-amino-1- (5''-phospho-D-ribosyl)-4-imidazolecarboxamide ketol-isomerase, EC 5.3.1.16
   H+ + phosphoribosylformiminoaicar-phosphate ⇌ phosphoribulosylformimino-AICAR-phosphate  (cytosol)
   Genes: 1670446_._3_._peg_._1894

12. Imidazole-glycerol-3-phosphate synthase, EC 2.4.2.-, 4.1.3.-, 4.3.2.10
   L-Glutamine + phosphoribulosylformimino-AICAR-phosphate → L-Glutamate + 2 H+ + D-erythro-imidazol-glycerol-phosphate + AICAR  (cytosol)
   Genes: 1670446_._3_._peg_._1893

13. D-erythro-1-(Imidazol-4-yl)glycerol 3-phosphate hydro-lyase, EC 4.2.1.19
   D-erythro-imidazol-glycerol-phosphate → H2O + imidazole acetol-phosphate  (cytosol)
   Genes: 1670446_._3_._peg_._1896 or 1670446_._3_._peg_._2423

Subsystem: Histidine metabolism